One subsystem of Model Exported from COBRA Toolbox (emilpaulitz/PCM), a genome-scale metabolic model of an organism or community that the file does not name: 3 reactions and 10 genes.

- NADPH + H+, proton + Dihydrogeranylgeranyl diphosphate => NADP+ + Tetrahydrogeranylgeranyl diphosphate in the chloroplast. tetrahydrogeranylgeranyl-diphosphate:NADP+ oxidoreductase (EC 1.3.1.-), encoded by At1g03630 or At1g15710 or At1g23740 or At1g74470 or At2g05990 or At3g17810 or At4g13010 or At4g27440 or At5g18660 or At5g54190. Imported from aragem model, gpr from Uniprot
- NADPH + Tetrahydrogeranylgeranyl diphosphate => NADP+ + 2 H+, proton + [PR010401] Phytyl_diphosphate in the chloroplast. phytyl-diphosphate:NADP+ oxidoreductase (EC 1.3.1.-), encoded by At1g03630 or At1g15710 or At1g23740 or At1g74470 or At2g05990 or At3g17810 or At4g13010 or At4g27440 or At5g18660 or At5g54190. Imported from aragem model, gpr from Uniprot
- NADPH + 4 H+, proton + Geranylgeranyl_diphosphate => NADP+ + Dihydrogeranylgeranyl diphosphate in the chloroplast. dihydrogeranylgeranyl-diphosphate:NADP+ oxidoreductase (EC 1.3.1.-), encoded by At1g03630 or At1g15710 or At1g23740 or At1g74470 or At2g05990 or At3g17810 or At4g13010 or At4g27440 or At5g18660 or At5g54190. Imported from aragem model, gpr from Uniprot

Subsystem: MetaCyc:phytyl diphosphate biosynthesis